Pyrimidine metabolism - Lacticaseibacillus paracasei BD-II
KEGG pathway lcs00240
Organism: Lacticaseibacillus paracasei BD-II (Prokaryotes > Bacteria > Bacilli > Lacticaseibacillus)
The steps and any description are KEGG's general ones. This genome's genes are matched to them by orthology.
Class: Metabolism > Nucleotide metabolism

[Pyrimidine deoxyribonucleotide biosynthesis, UDP => dTTP (module M00938, complete in this genome)]
1. UDP => dUDP. dUDP + Thioredoxin disulfide + H2O <=> Thioredoxin + UDP (R02018, EC 1.17.4.1). Catalysed by ribonucleoside-diphosphate reductase alpha chain: LCBD_1673; ribonucleoside-diphosphate reductase beta chain: nrdF (LCBD_1674).
2. dUDP <=> dUTP. ATP + dUDP <=> ADP + dUTP (R02331, EC 2.7.4.6). Catalysed by nucleoside-diphosphate kinase: LCBD_0825.
3. dUTP => dUMP. dUTP + H2O <=> dUMP + Diphosphate (R02100, EC 3.6.1.23). Catalysed by dUTP diphosphatase: coaBC (LCBD_2511).
4. dUMP => dTMP. dUMP + 5,10-Methylenetetrahydrofolate <=> Dihydrofolate + dTMP (R02101, EC 2.1.1.45). Catalysed by thymidylate synthase: LCBD_1586.
5. dTMP => dTDP. ATP + dTMP <=> ADP + dTDP (R02094, EC 2.7.4.9). Catalysed by dTMP kinase: LCBD_2438.
6. dTDP <=> dTTP. ATP + dTDP <=> ADP + dTTP (R02093, EC 2.7.4.6). Catalysed by nucleoside-diphosphate kinase: LCBD_0825.

[Pyrimidine ribonucleotide biosynthesis, UMP => UDP/UTP,CDP/CTP (module M00052, complete in this genome)]
1. UMP <=> UDP. ATP + UMP <=> ADP + UDP (R00158, EC 2.7.4.22). Catalysed by uridylate kinase: LCBD_1783.
2. UDP <=> UTP. ATP + UDP <=> ADP + UTP (R00156, EC 2.7.4.6). Catalysed by nucleoside-diphosphate kinase: LCBD_0825.
3. UTP => CTP. ATP + UTP + Ammonia <=> ADP + Orthophosphate + CTP (R00571, EC 6.3.4.2). Catalysed by CTP synthase: LCBD_2749. Alternatively: ATP + UTP + L-Glutamine + H2O <=> ADP + Orthophosphate + CTP + L-Glutamate (R00573, EC 6.3.4.2). Catalysed by CTP synthase: LCBD_2749.
4. CTP <=> CDP. ATP + CDP <=> ADP + CTP (R00570, EC 2.7.4.6). Catalysed by nucleoside-diphosphate kinase: LCBD_0825.

[Deoxyribonucleotide biosynthesis, ADP/GDP/CDP/UDP => dATP/dGTP/dCTP/dUTP (module M00053, complete in this genome)]
1. ADP => dADP. dADP + Thioredoxin disulfide + H2O <=> Thioredoxin + ADP (R02017, EC 1.17.4.1). Catalysed by ribonucleoside-diphosphate reductase alpha chain: LCBD_1673; ribonucleoside-diphosphate reductase beta chain: nrdF.
2. dADP => dATP. ATP + dADP <=> ADP + dATP (R01137, EC 2.7.4.6). Catalysed by nucleoside-diphosphate kinase: LCBD_0825.
3. New starting compound: GDP => dGDP. dGDP + Thioredoxin disulfide + H2O <=> GDP + Thioredoxin (R02019, EC 1.17.4.1). Catalysed by ribonucleoside-diphosphate reductase alpha chain: LCBD_1673; ribonucleoside-diphosphate reductase beta chain: nrdF.
4. dGDP => dGTP. ATP + dGDP <=> ADP + dGTP (R01857, EC 2.7.4.6). Catalysed by nucleoside-diphosphate kinase: LCBD_0825.
5. New starting compound: CDP => dCDP. dCDP + Thioredoxin disulfide + H2O <=> Thioredoxin + CDP (R02024, EC 1.17.4.1). Catalysed by ribonucleoside-diphosphate reductase alpha chain: LCBD_1673; ribonucleoside-diphosphate reductase beta chain: nrdF.
6. dCDP <=> dCTP. ATP + dCDP <=> ADP + dCTP (R02326, EC 2.7.4.6). Catalysed by nucleoside-diphosphate kinase: LCBD_0825.
7. New starting compound: UDP => dUDP. Reaction R02018 (LCBD_1673, nrdF), as in step 1 of module M00938.
8. dUDP <=> dUTP. Reaction R02331 (LCBD_0825), as in step 2 of module M00938.

[De novo pyrimidine biosynthesis, glutamine (+ PRPP) => UMP (module M00051, partly present)]
1. L-Glutamine => Carbamoyl phosphate. 2 ATP + L-Glutamine + HCO3- + H2O <=> 2 ADP + Orthophosphate + L-Glutamate + Carbamoyl phosphate (R00575, EC 6.3.5.5). Catalysed by carbamoyl-phosphate synthase large subunit: carB (LCBD_1656); carbamoyl-phosphate synthase small subunit: carA (LCBD_1657).
2. Carbamoyl phosphate => N-Carbamoyl-L-aspartate. Carbamoyl phosphate + L-Aspartate <=> Orthophosphate + N-Carbamoyl-L-aspartate (R01397, EC 2.1.3.2). Catalysed by aspartate carbamoyltransferase catalytic subunit: pyrB (LCBD_1659).
3. N-Carbamoyl-L-aspartate <=> (S)-Dihydroorotate. (S)-Dihydroorotate + H2O <=> N-Carbamoyl-L-aspartate (R01993, EC 3.5.2.3). Catalysed by dihydroorotase: LCBD_1658, LCBD_2921.
4. (S)-Dihydroorotate <=> Orotate. (S)-Dihydroorotate + Fumarate <=> Orotate + Succinate (R01867, EC 1.3.98.1). Catalysed by dihydroorotate dehydrogenase (fumarate): LCBD_1929. Alternatively: (S)-Dihydroorotate + NAD+ <=> Orotate + H+ + NADH (R01869, EC 1.3.1.14). Catalysed by dihydroorotate dehydrogenase (NAD+) catalytic subunit: LCBD_1655.
5. Orotate + 5-Phospho-alpha-D-ribose 1-diphosphate <=> Orotidine 5'-phosphate. Orotidine 5'-phosphate + Diphosphate <=> Orotate + 5-Phospho-alpha-D-ribose 1-diphosphate (R01870, EC 2.4.2.10). Catalysed by orotate phosphoribosyltransferase: LCBD_1653.
6. Orotidine 5'-phosphate => UMP. Orotidine 5'-phosphate <=> UMP + CO2 (R00965, EC 4.1.1.23). Catalysed by orotidine-5'-phosphate decarboxylase: LCBD_1654.

[Further reactions]
  Uracil => UMP. UMP + Diphosphate <=> Uracil + 5-Phospho-alpha-D-ribose 1-diphosphate (R00966, EC 2.4.2.9). Catalysed by uracil phosphoribosyltransferase: LCBD_1358; pyrimidine operon attenuation protein / uracil phosphoribosyltransferase: pyrR (LCBD_1661).
  Uridine => UMP. ATP + Uridine <=> ADP + UMP (R00964, EC 2.7.1.48). Catalysed by uridine kinase: LCBD_1865.
  Uridine => UMP. UTP + Uridine <=> UDP + UMP (R00967). Catalysed by uridine kinase: LCBD_1865.
  Uridine => UMP. GTP + Uridine <=> GDP + UMP (R00968, EC 2.7.1.48). Catalysed by uridine kinase: LCBD_1865.
  Uridine => UMP. ITP + Uridine <=> IDP + UMP (R00970). Catalysed by uridine kinase: LCBD_1865.
  Uridine <=> Uracil. Uridine + Orthophosphate <=> Uracil + alpha-D-Ribose 1-phosphate (R01876, EC 2.4.2.2, 2.4.2.3). Catalysed by pyrimidine-nucleoside phosphorylase: LCBD_2381; uridine phosphorylase: LCBD_2532.
  Uridine => UMP. dGTP + Uridine <=> dGDP + UMP (R01880). Catalysed by uridine kinase: LCBD_1865.
  Uridine => UMP. dTTP + Uridine <=> dTDP + UMP (R02097). Catalysed by uridine kinase: LCBD_1865.
  Uridine => UMP. dCTP + Uridine <=> dCDP + UMP (R02327). Catalysed by uridine kinase: LCBD_1865.
  Uridine => UMP. dUTP + Uridine <=> dUDP + UMP (R02332). Catalysed by uridine kinase: LCBD_1865.
  dUMP => dUDP. ATP + dUMP <=> ADP + dUDP (R02098, EC 2.7.4.9). Catalysed by dTMP kinase: LCBD_2438.
  Deoxyuridine => dUMP. ATP + Deoxyuridine <=> ADP + dUMP (R02099, EC 2.7.1.21). Catalysed by thymidine kinase: kitH (LCBD_1353).
  Deoxyuridine <=> Uracil. Deoxyuridine + Orthophosphate <=> Uracil + 2-Deoxy-D-ribose 1-phosphate (R02484, EC 2.4.2.2, 2.4.2.3). Catalysed by pyrimidine-nucleoside phosphorylase: LCBD_2381; uridine phosphorylase: LCBD_2532.
  Thymidine => dTMP. ATP + Thymidine <=> ADP + dTMP (R01567, EC 2.7.1.21). Catalysed by thymidine kinase: kitH.
  Thymidine <=> Thymine + 2-Deoxy-D-ribose 1-phosphate. Thymidine + Orthophosphate <=> Thymine + 2-Deoxy-D-ribose 1-phosphate (R01570, EC 2.4.2.2). Catalysed by pyrimidine-nucleoside phosphorylase: LCBD_2381.
  dTTP => dTMP. dTTP + H2O <=> dTMP + Diphosphate (R11323, EC 3.6.1.-). Catalysed by nucleoside triphosphate pyrophosphatase: maf (LCBD_2409).
  UTP => UMP. UTP + H2O <=> UMP + Diphosphate (R00662, EC 3.6.1.-). Catalysed by nucleoside triphosphate pyrophosphatase: maf.
  UTP => dUTP. dUTP + Thioredoxin disulfide + H2O <=> UTP + Thioredoxin (R02023, EC 1.17.4.2). Catalysed by ribonucleoside-triphosphate reductase (thioredoxin): LCBD_2467.
  UTP => dUTP. UTP + Formate <=> dUTP + CO2 + H2O (R11635, EC 1.1.98.6). Catalysed by ribonucleoside-triphosphate reductase (formate): nrdD (LCBD_0123).
  CTP => CMP. CTP + H2O <=> CMP + Diphosphate (R00515, EC 3.6.1.-). Catalysed by nucleoside triphosphate pyrophosphatase: maf.
  Cytosine <=> Cytidine. Cytidine + Orthophosphate <=> Cytosine + alpha-D-Ribose 1-phosphate (R02296, EC 2.4.2.2). Catalysed by pyrimidine-nucleoside phosphorylase: LCBD_2381.
  Cytidine => CMP. ATP + Cytidine <=> ADP + CMP (R00513, EC 2.7.1.48). Catalysed by uridine kinase: LCBD_1865.
  Cytidine => CMP. UTP + Cytidine <=> UDP + CMP (R00516). Catalysed by uridine kinase: LCBD_1865.
  CMP <=> CDP. ATP + CMP <=> ADP + CDP (R00512, EC 2.7.4.25). Catalysed by CMP/dCMP kinase: LCBD_1577.
  dCMP => dUMP. dCMP + H2O <=> dUMP + Ammonia (R01663, EC 3.5.4.12). Catalysed by dCMP deaminase: LCBD_1686.
  dCMP <=> dCDP. ATP + dCMP <=> ADP + dCDP (R01665, EC 2.7.4.25). Catalysed by CMP/dCMP kinase: LCBD_1577.
  2'-Deoxy-5-hydroxymethylcytidine-5'-diphosphate => 2'-Deoxy-5-hydroxymethylcytidine-5'-triphosphate. 2'-Deoxy-5-hydroxymethylcytidine-5'-diphosphate + ATP <=> 2'-Deoxy-5-hydroxymethylcytidine-5'-triphosphate + ADP (R00139, EC 2.7.4.6). Catalysed by nucleoside-diphosphate kinase: LCBD_0825.
  Deoxycytidine => Deoxyuridine. Deoxycytidine + H2O <=> Deoxyuridine + Ammonia (R02485, EC 3.5.4.5). Catalysed by cytidine deaminase: LCBD_1715.
  Cytidine => CMP. GTP + Cytidine <=> GDP + CMP (R00517, EC 2.7.1.48). Catalysed by uridine kinase: LCBD_1865.
  Cytidine => CMP. dATP + Cytidine <=> dADP + CMP (R01548). Catalysed by uridine kinase: LCBD_1865.
  Cytidine => Uridine. Cytidine + H2O <=> Uridine + Ammonia (R01878, EC 3.5.4.5). Catalysed by cytidine deaminase: LCBD_1715.
  Cytidine => CMP. dGTP + Cytidine <=> dGDP + CMP (R02091). Catalysed by uridine kinase: LCBD_1865.
  Cytidine => CMP. dCTP + Cytidine <=> dCDP + CMP (R02371). Catalysed by uridine kinase: LCBD_1865.
  Cytidine => CMP. dUTP + Cytidine <=> dUDP + CMP (R02372). Catalysed by uridine kinase: LCBD_1865.
  CTP => dCTP. dCTP + Thioredoxin disulfide + H2O <=> CTP + Thioredoxin (R02022, EC 1.17.4.2). Catalysed by ribonucleoside-triphosphate reductase (thioredoxin): LCBD_2467.
  CTP => dCTP. CTP + Formate <=> dCTP + CO2 + H2O (R11636, EC 1.1.98.6). Catalysed by ribonucleoside-triphosphate reductase (formate): nrdD.
  2',3'-Cyclic UMP => 3'-UMP. 2',3'-Cyclic UMP + H2O <=> 3'-UMP (R03538, EC 3.1.4.16). Catalysed by 2',3'-cyclic-nucleotide 2'-phosphodiesterase / 3'-nucleotidase: ushA (LCBD_1559).
  3'-UMP => Uridine. 3'-UMP + H2O <=> Uridine + Orthophosphate (R01877, EC 3.1.3.6). Catalysed by 2',3'-cyclic-nucleotide 2'-phosphodiesterase / 3'-nucleotidase: ushA.
  2',3'-Cyclic CMP => 3'-CMP. 2',3'-Cyclic CMP + H2O <=> 3'-CMP (R03929, EC 3.1.4.16). Catalysed by 2',3'-cyclic-nucleotide 2'-phosphodiesterase / 3'-nucleotidase: ushA.
  3'-CMP => Cytidine. 3'-CMP + H2O <=> Cytidine + Orthophosphate (R02370, EC 3.1.3.6). Catalysed by 2',3'-cyclic-nucleotide 2'-phosphodiesterase / 3'-nucleotidase: ushA.

[Compounds on the reference map, across all species]
UDP; DNA; RNA; CMP; CTP; L-Glutamine; UTP; Urea; beta-Alanine; UMP; Uracil; CDP; 5-Phospho-alpha-D-ribose 1-diphosphate; Carbamoyl phosphate; Thymine; Thymidine; 3-Oxopropanoate; dCMP; Orotate; Uridine; (S)-Dihydroorotate; dTDP; dTMP; dUMP; Cytosine; Malonate; 5,6-Dihydrouracil; N-Carbamoyl-L-aspartate; dCTP; dTTP; dUTP; Cytidine; Deoxyuridine; 2-Deoxy-D-ribose 1-phosphate; dCDP; Barbiturate; Deoxycytidine; 3',5'-Cyclic CMP; 3-Hydroxypropanoate; Orotidine 5'-phosphate; Pseudouridine 5'-phosphate; (R)-3-Amino-2-methylpropanoate; dUDP; 3'-UMP; Carbamate; Pseudouridine; Methylmalonate; 2',3'-Cyclic CMP; 2',3'-Cyclic UMP; 5-Methylcytosine; 3-Ureidopropionate; 5-Hydroxymethyldeoxycytidylate; 5-Methylbarbiturate; 3'-CMP; P1,P4-Bis(5'-uridyl) tetraphosphate; 2'-Deoxy-5-hydroxymethylcytidine-5'-diphosphate; 2'-Deoxy-5-hydroxymethylcytidine-5'-triphosphate; 3-Oxo-3-ureidopropanoate; (Z)-3-Ureidoacrylate peracid; (Z)-3-Peroxyaminoacrylate; Aminoacrylate; Ureidoacrylate; 3-Oxo-3-ureidoisobutyrate; (R)-5,6-Dihydrothymine; (R)-3-Ureidoisobutyrate; 3',5'-Cyclic UMP

[Modules complete in this genome]
  Pyrimidine ribonucleotide biosynthesis, UMP => UDP/UTP,CDP/CTP (M00052)
  Deoxyribonucleotide biosynthesis, ADP/GDP/CDP/UDP => dATP/dGTP/dCTP/dUTP (M00053)
  Pyrimidine deoxyribonucleotide biosynthesis, UDP => dTTP (M00938)

[Related pathways]
  Pentose phosphate pathway; Arginine biosynthesis; Alanine, aspartate and glutamate metabolism; Valine, leucine and isoleucine degradation
